One subsystem of AGORA2 Enterococcus faecalis B1843, a genome-scale metabolic model of Enterococcus faecalis B1843, version 2.01: 11 reactions and 9 genes.

1. D-Fructose 1-Phosphate D-Glyceraldehyde-3-Phosphate-Lyase, EC 4.1.2.13
   D-Fructose 1-phosphate <=> Dihydroxyacetone phosphate + D-Glyceraldehyde  (cytosol)
   Genes: S9M_RS09770

2. Rhamnulose-1-phosphate aldolase, EC 4.1.2.19
   L-Rhamnulose 1-phosphate <=> Dihydroxyacetone phosphate + (S)-lactaldehyde  (cytosol)
   Genes: S9M_RS06160

3. Hexokinase (D-Mannose:ATP), EC 2.7.1.1, 2.7.1.7
   ATP + D-Mannose => ADP + H+ + D-Mannose 6-phosphate  (cytosol)

4. Mannose-6-Phosphate Isomerase, EC 5.3.1.8
   D-Mannose 6-phosphate <=> D-Fructose 6-phosphate  (cytosol)
   Genes: S9M_RS16145

5. mannitol-1-phosphate 5-dehydrogenase, EC 1.1.1.17
   D-Mannitol 1-phosphate + NAD+ <=> D-Fructose 6-phosphate + H+ + NADH  (cytosol)
   Genes: S9M_RS06055

6. sorbitol-6-phosphate dehydrogenase, EC 1.1.1.140
   NAD+ + D-Sorbitol 6-phosphate <=> D-Fructose 6-phosphate + H+ + NADH  (cytosol)
   Genes: S9M_RS04105

7. Phosphomannomutase, EC 5.4.2.8
   D-Mannose 1-phosphate <=> D-Mannose 6-phosphate  (cytosol)
   Genes: S9M_RS15540

8. L-rhamnose isomerase, EC 5.3.1.14
   L-Rhamnose <=> L-Rhamnulose  (cytosol)
   Genes: S9M_RS06155

9. rhamnulokinase, EC 2.7.1.5
   ATP + L-Rhamnulose => ADP + H+ + L-Rhamnulose 1-phosphate  (cytosol)
   Genes: S9M_RS06150

10. xylose isomerase, EC 5.3.1.5
   D-glucose <=> D-Fructose  (cytosol)
   Genes: S9M_RS06770

11. Hexokinase (D-Fructose:ATP), EC 2.7.1.1, 2.7.1.4
   ATP + D-Fructose => ADP + D-Fructose 6-phosphate + H+  (cytosol)

Genes: S9M_RS09770, S9M_RS06055, S9M_RS16145, S9M_RS15540, S9M_RS06155, S9M_RS06150, S9M_RS06160, S9M_RS04105, S9M_RS06770

Subsystem: Fructose and mannose metabolism